Vitamin B12 metabolism in Escherichia sp. 3_2_53FAA
Subsystem of AGORA 1.03 Escherichia sp. 3_2_53FAA, a genome-scale metabolic model of Escherichia sp. 3_2_53FAA. It holds 13 reactions and 7 genes.

- ATP + Cobinamide + proton <=> Adenosyl cobinamide + triphosphate(5-) in the cytosol. Cobinamide adenyltransferase (EC 2.5.1.17), encoded by 469598.5.peg.2440.
- Adenosyl cobinamide + ATP => Adenosyl cobinamide phosphate + ADP + proton in the cytosol. Adenosyl cobinamide kinase (EC 2.7.1.156), encoded by 469598.5.peg.3249.
- Adenosyl cobinamide phosphate + GTP + proton => Adenosine-GDP-cobinamide + Diphosphate in the cytosol. Adenosyl cobinamide phosphate guanyltransferase (EC 2.7.7.62), encoded by 469598.5.peg.3249.
- Adenosine-GDP-cobinamide + N1-(alpha-D-ribosyl)-5,6-dimethylbenzimidazole => Adenosylcobalamin + GMP + proton in the cytosol. Adenosylcobalamin 5-phosphate synthase (EC 2.7.8.26), encoded by 469598.5.peg.3248.
- ATP + Cob(I)alamin + proton <=> Adenosylcobalamin + triphosphate(5-) in the cytosol. cob(I)alamin adenosyltransferase (EC 2.5.1.17), encoded by 469598.5.peg.2440.
- Adenosyl cobinamide + GTP => Adenosyl cobinamide phosphate + GDP + proton in the cytosol. Adenosyl cobinamide kinase (GTP), encoded by 469598.5.peg.3249.
- 2 S-Adenosyl-L-methionine + Coproporphyrinogen III => 2 carbon dioxide + 2 5-Deoxyadenosine + 2 L-methionine + Protoporphyrinogen IX in the cytosol. Oxygen Independent coproporphyrinogen-III oxidase (EC 1.3.98.3, 1.3.99.22), encoded by 469598.5.peg.4608.
- 3 Fumarate + Protoporphyrinogen IX => Protoporphyrin + 3 Succinate in the cytosol. protoporphyrinogen oxidase (anaerobic) (EC 1.3.3.4), encoded by 469598.5.peg.4828.
- ATP + Cob(I)yrinate a,c diamide + proton => Adenosyl cobyrinate diamide + triphosphate(5-) in the cytosol. cob(I)yrinic acid a,c-diamide adenosyltransferase (EC 2.5.1.17), encoded by 469598.5.peg.2440.
- N1-(5-Phospho-alpha-D-ribosyl)-5,6-dimethylbenzimidazole + Water => hydrogenphosphate + N1-(alpha-D-ribosyl)-5,6-dimethylbenzimidazole in the cytosol. alpha-ribazole 5-phosphate phosphatase (EC 3.1.3.73), encoded by 469598.5.peg.365.
- 2 S-Adenosyl-L-methionine + Uroporphyrinogen III => 2 S-Adenosyl-L-homocysteine + dihydrosirohydrochlorin + proton in the cytosol. uroporphyrinogen methyltransferase (EC 2.1.1.107), encoded by 469598.5.peg.4147.
- dihydrosirohydrochlorin + Nicotinamide adenine dinucleotide => proton + Nicotinamide adenine dinucleotide - reduced + sirohydrochlorin in the cytosol. sirohydrochlorin dehydrogenase (NAD) (EC 1.3.1.76), encoded by 469598.5.peg.4147 or 469598.5.peg.4147.
- Fe2+ + sirohydrochlorin => 3 proton + Siroheme in the cytosol. sirohydrochlorin ferrochelatase (EC 4.99.1.4), encoded by 469598.5.peg.4147.

Genes: 469598.5.peg.3249, 469598.5.peg.3248, 469598.5.peg.2440, 469598.5.peg.4608, 469598.5.peg.4828, 469598.5.peg.365, 469598.5.peg.4147